One subsystem of Gut microbiome atlas model msp_0172, a genome-scale metabolic model of Ruthenibacterium lactatiformans (metagenomic species pangenome msp_0172): 6 reactions.
The model file names no subsystems; reactions are grouped by the subsystem or pathway that their identifiers have in BiGG, VMH, KEGG or MetaCyc, so a group may be only a fragment of its pathway.

- H2O + Formylanthranilate <-> Formate + H+ + Anthranilate in the cytosol. N-Formylanthranilate amidohydrolase (EC 3.5.1.9), no gene assigned.
- H2O + N-Formylkynurenine <-> Formate + H+ + L-Kynurenine in the cytosol. N-Formyl-L-kynurenine amidohydrolase (EC 3.5.1.9), no gene assigned.
- H2O + 5-Hydroxy-N-formylkynurenine <-> Formate + H+ + 5-Hydroxykynurenine in the cytosol. Aryl-formylamine amidohydrolase (EC 3.5.1.9), no gene assigned.
- H2O + NAD + Indoleacetaldehyde -> NADH + 2 H+ + Indoleacetate in the cytosol. Indole-3-acetaldehyde:NAD+ oxidoreductase (EC 1.2.1.3), no gene assigned.
- H2O + NAD + 5-Hydroxyindoleacetaldehyde -> NADH + 2 H+ + 5-Hydroxyindoleacetate in the cytosol. 5-Hydroxyindoleacetaldehyde:NAD+ oxidoreductase (EC 1.2.1.3), no gene assigned.
- 4 O2 + 2 3-Hydroxyanthranilate -> 2 H2O2 + 2 O2- + Cinnavalininate in the cytosol. Hydorogen-peroxide:hydrogen-peroxide oxidoreductase (EC 1.11.1.6), no gene assigned.

Subsystem: Tryptophan metabolism